Organism: Escherichia coli
Category: Metabolic

Description:
Phospholipids are membrane components in E. coli. The major phospholipids of E. coli are phosphatidylethanolamine, phosphatidylglycerol and cardiolipin. All phospholipids contain sn-glycerol-3-phosphate esterified with fatty acids at the sn-1 and sn-2 positions. The reaction starts from a glycerone phosphate (dihydroxyacetone phosphate) produced in glycolysis. The glycerone phosphate is transformed to a sn-glycerol 3-phosphate (glycerol 3 phosphate) by NADPH driven glycerol-3-phosphate dehydrogenase. Sn-glycerol 3-phosphate is transformed to a 1-acyl-sn-glycerol 3-phosphate(1-oleyl-2-lyso-phosphatidate , 1-palmitoylglycerol 3-phosphate , 1-stearoyl-sn-glycerol 3-phosphate). This can be achieve by a sn-glycerol-3-phosphate 1-0-acyltransferase that interacts either with a long-chain acyl-CoA or with an acyl-[acp]. The 1-acyl-sn-glycerol 3-phosphate is transformed into a 1,2-diacyl-sn-glycerol 3-phosphate through a 1-acylglycerol-3-phosphate O-acyltransferase. This compound is then converted into a CPD-diacylglycerol through a CTP (phosphatidate cytididyltransferase. CPD-diacylglycerol can be transformed either to a L-1-phosphatidylserine or a L-1-phosphatidylglycerol-phosphate through a phosphatidylserine synthase or a phosphatidylglycerophosphate synthase respectively. The L-1-phosphatidylserine transforms into L-1-phosphatidylethanolamine through a phosphatidylserine decarboxylase, o the other hand L-1-phosphatidylglycerol-phosphate gets transformed into a L-1-phosphatidyl-glycerol through a phosphatidylglycerophosphatase. These 2 products combines produce a cardiolipin and a ethanolamine. The L-1 phosphatidyl-glycerol can also interact with cardiolipin synthase resulting in a glycerol and a cardiolipin.

References:
PMID 26443744

Pathway: Phospholipid Biosynthesis CL(14:0/16:1(9Z)/16:1(9Z)/24:0) (PW758434)